Path2Models BMID000000141398: genome-scale metabolic model of Prevotella denticola (strain F0289)
Generated automatically from KEGG and MetaCyc with the SuBliMinaL Toolbox for the Path2Models project (PMID 24180668). The file also holds 1337 placeholder transport steps without genes, one for each metabolite, which are not listed.

The model has 1288 reactions, 2611 metabolites and 849 genes. Metabolites by compartment: intracellular 1289, extracellular 1289, biomass 33.
The model assigns no subsystems; reactions are grouped by the KEGG pathway of their KEGG reaction, so a group may be only a fragment of its pathway. Arrows are two-way because the pipeline did not curate directions.

Subsystems (reactions, genes):
- Reactions with no subsystem: 518, 269
- Purine metabolism: 82, 96
- Pyrimidine metabolism: 75, 71
- Fatty acid biosynthesis: 42, 12
- Glycolysis / Gluconeogenesis: 38, 44
- Pyruvate metabolism: 31, 37
- Amino sugar and nucleotide sugar metabolism: 31, 39
- Phenylalanine, tyrosine and tryptophan biosynthesis: 29, 27
- One carbon pool by folate: 28, 22
- Cysteine and methionine metabolism: 28, 25
- Glycine, serine and threonine metabolism: 27, 34
- Starch and sucrose metabolism: 23, 19
- Folate biosynthesis: 23, 19
- Methane metabolism: 22, 37
- Citrate cycle (TCA cycle): 22, 22
- Aminoacyl-tRNA biosynthesis: 22, 43
- Carbon fixation in photosynthetic organisms: 21, 27
- Galactose metabolism: 21, 9
- Carbon fixation pathways in prokaryotes: 21, 38
- Alanine, aspartate and glutamate metabolism: 21, 37
- Nicotinate and nicotinamide metabolism: 20, 22
- Arginine and proline metabolism: 17, 22
- Histidine metabolism: 17, 10
- Pentose phosphate pathway: 16, 20
- Terpenoid backbone biosynthesis: 16, 22
- Fructose and mannose metabolism: 15, 23
- Glycerophospholipid metabolism: 15, 19
- Pantothenate and CoA biosynthesis: 15, 17
- Vitamin B6 metabolism: 15, 11
- Glyoxylate and dicarboxylate metabolism: 14, 15
- Lysine biosynthesis: 14, 20
- Peptidoglycan biosynthesis: 14, 20
- Ubiquinone and other terpenoid-quinone biosynthesis: 13, 14
- Nitrogen metabolism: 13, 15
- Lipopolysaccharide biosynthesis: 12, 20
- Thiamine metabolism: 12, 10
- Valine, leucine and isoleucine degradation: 11, 10
- Phenylalanine metabolism: 11, 5
- Riboflavin metabolism: 11, 12
- Biotin metabolism: 10, 7
- Valine, leucine and isoleucine biosynthesis: 9, 2
- Cyanoamino acid metabolism: 8, 9
- Butanoate metabolism: 8, 12
- Propanoate metabolism: 7, 6
- Porphyrin and chlorophyll metabolism: 7, 7
- D-Glutamine and D-glutamate metabolism: 6, 18
- Glycerolipid metabolism: 6, 7
- Selenocompound metabolism: 6, 4
- Streptomycin biosynthesis: 6, 11
- Biosynthesis of unsaturated fatty acids: 5, 10
- Sulfur metabolism: 5, 7
- Benzoate degradation: 5, 2
- Polyketide sugar unit biosynthesis: 4, 8
- Glycosaminoglycan degradation: 4, 3
- Pentose and glucuronate interconversions: 3, 5
- Glucosinolate biosynthesis: 3, 2
- Tyrosine metabolism: 3, 3
- Taurine and hypotaurine metabolism: 3, 11
- Glutathione metabolism: 3, 4
- Arachidonic acid metabolism: 3, 3
- Fatty acid degradation: 3, 4
- alpha-Linolenic acid metabolism: 3, 1
- Tryptophan metabolism: 3, 2
- Novobiocin biosynthesis: 2, 4
- Isoquinoline alkaloid biosynthesis: 2, 3
- Tropane, piperidine and pyridine alkaloid biosynthesis: 2, 4
- beta-Alanine metabolism: 2, 4
- D-Alanine metabolism: 2, 4
- Inositol phosphate metabolism: 2, 3
- Fatty acid elongation: 2, 6
- Glycosphingolipid biosynthesis - ganglio series: 2, 2
- Phenylpropanoid biosynthesis: 2, 1
- Aminobenzoate degradation: 2, 3
- Lysine degradation: 2, 2
- Dioxin degradation: 2, 0
- Ascorbate and aldarate metabolism: 1, 2
- Biosynthesis of siderophore group nonribosomal peptides: 1, 2
- Butirosin and neomycin biosynthesis: 1, 1
- Biosynthesis of vancomycin group antibiotics: 1, 2
- Zeatin biosynthesis: 1, 2
- N-Glycan biosynthesis: 1, 1
- Biosynthesis of ansamycins: 1, 1
- Caprolactam degradation: 1, 0
- Toluene degradation: 1, 1
- Benzoxazinoid biosynthesis: 1, 0
- Xylene degradation: 1, 0

Biomass reaction BIOMASS_REACTION: glycine + L-tyrosine zwitterion + L-aspartate(1-) + L-lysinium(1+) + L-threonine zwitterion + L-isoleucine zwitterion + L-leucine zwitterion + L-valine zwitterion + L-argininium(1+) + L-asparagine zwitterion + glutamate(1-) + L-glutamine zwitterion + L-proline + L-histidine zwitterion + L-alanine zwitterion + L-serine + L-cysteine zwitterion + L-methionine zwitterion + L-phenylalanine + L-tryptophan zwitterion + AMP + GMP(3-) + CMP + UMP(2-) + dAMP + dGMP(2-) + dCMP(2-) + dTMP + glycogen + ATP => ADP + phosphate + biomass